Cardiolipin Biosynthesis CL(22:6(4Z,7Z,10Z,13Z,16Z,19Z)/22:5(4Z,7Z,10Z,13Z,16Z)/20:5(5Z,8Z,11Z,14Z,17Z)/18:1(9Z)) (SMP0341373)

Organism: Mus musculus
Category: Metabolite Pathway / Metabolic

Description
Cardiolipin (CL) is an important component of the inner mitochondrial membrane where it constitutes about 20% of the total lipid composition. It is essential for the optimal function of numerous enzymes that are involved in mitochondrial energy metabolism (Wikipedia). Cardiolipin biosynthesis occurs mainly in the mitochondria, but there also exists an alternative synthesis route for CDP-diacylglycerol that takes place in the endoplasmic reticulum. This second route may supplement this pathway. All membrane-localized enzymes are coloured dark green in the image. First, dihydroxyacetone phosphate (or glycerone phosphate) from glycolysis is used by the cytosolic enzyme glycerol-3-phosphate dehydrogenase [NAD(+)] to synthesize sn-glycerol 3-phosphate. Second, the mitochondrial outer membrane enzyme glycerol-3-phosphate acyltransferase esterifies an acyl-group to the sn-1 position of sn-glycerol 3-phosphate to form 1-acyl-sn-glycerol 3-phosphate (lysophosphatidic acid or LPA). Third, the enzyme 1-acyl-sn-glycerol-3-phosphate acyltransferase converts LPA into phosphatidic acid (PA or 1,2-diacyl-sn-glycerol 3-phosphate) by esterifying an acyl-group to the sn-2 position of the glycerol backbone. PA is then transferred to the inner mitochondrial membrane to continue cardiolipin synthesis. Fourth, magnesium-dependent phosphatidate cytidylyltransferase catalyzes the conversion of PA into CDP-diacylglycerol. Fifth, CDP-diacylglycerol--glycerol-3-phosphate 3-phosphatidyltransferase synthesizes phosphatidylglycerophosphate (PGP). Sixth, phosphatidylglycerophosphatase and protein-tyrosine phosphatase dephosphorylates PGP to form phosphatidylglycerol (PG). Last, cardiolipin synthase catalyzes the synthesis of cardiolipin by transferring a phosphatidyl group from a second CDP-diacylglycerol to PG. It requires a divalent metal cation cofactor.

References
PMID 3027100, PMID 3755721, PMID 3015943, PMID 1721057, PMID 16682971, PMID 16141072